One subsystem of bin40.mdl (vicru93/Community-scale-metabolic-modelling-in-AD), a genome-scale metabolic model of an organism or community that the file does not name: 15 reactions and 22 genes.
The model file names no subsystems; reactions are grouped by the subsystem or pathway that their identifiers have in BiGG, VMH, KEGG or MetaCyc, so a group may be only a fragment of its pathway.

reaction | equation | compartment | EC | gene rule | PMID
Nicotinamide ribonucleotide phosphohydrolase | H2O + Nicotinamide ribonucleotide => Phosphate + N-Ribosylnicotinamide | cytosol | 3.1.3.5 | bin40.fa_assembly.RAST.CDS.86 and bin40.fa_assembly.RAST.CDS.86_mRNA | -
N-Ribosylnicotinamide:orthophosphate ribosyltransferase | Phosphate + N-Ribosylnicotinamide <=> H+ + Nicotinamide + Ribose 1-phosphate | cytosol | 2.4.2.1 | bin40.fa_assembly.RAST.CDS.1133 and bin40.fa_assembly.RAST.CDS.1133_mRNA | -
Nicotinate D-ribonucleoside:orthophosphate ribosyltransferase | Phosphate + Nicotinate D-ribonucleoside <=> H+ + Niacin + Ribose 1-phosphate | cytosol | 2.4.2.1 | bin40.fa_assembly.RAST.CDS.1133 and bin40.fa_assembly.RAST.CDS.1133_mRNA | -
nicotinic acid mononucleotide pyrophosphorylase | H2O + ATP + PRPP + Niacin => ADP + Phosphate + PPi + H+ + Nicotinate ribonucleotide | cytosol | 2.4.2.11, 6.3.4.21 | bin40.fa_assembly.RAST.CDS.338 and bin40.fa_assembly.RAST.CDS.338_mRNA | -
Nicotinate D-ribonucleotide phosphohydrolase | H2O + Nicotinate ribonucleotide => Phosphate + Nicotinate D-ribonucleoside | cytosol | 3.1.3.5 | bin40.fa_assembly.RAST.CDS.86 and bin40.fa_assembly.RAST.CDS.86_mRNA | -
Nicotinamide-D-ribonucleotide amidohydrolase | H2O + Nicotinamide ribonucleotide <=> NH3 + Nicotinate ribonucleotide | cytosol | 3.5.1.42 | bin40.fa_assembly.RAST.CDS.801 | -
ATP:nicotinamide-nucleotide adenylyltransferase | ATP + Nicotinate ribonucleotide <=> PPi + Deamido-NAD | cytosol | 2.7.7.1, 2.7.7.18 | bin40.fa_assembly.RAST.CDS.749 and bin40.fa_assembly.RAST.CDS.749_mRNA | -
deamido-NAD+:ammonia ligase (AMP-forming) | ATP + NH3 + Deamido-NAD => NAD + PPi + AMP + 2 H+ | cytosol | 6.3.1.5, 6.3.5.1 | bin40.fa_assembly.RAST.CDS.1013_mRNA and bin40.fa_assembly.RAST.CDS.1013 | -
Nicotinate D-ribonucleotide:diphosphate phosphoribosyltransferase | PPi + Nicotinate ribonucleotide <=> PRPP + Niacin | cytosol | 2.4.2.11 | bin40.fa_assembly.RAST.CDS.338 and bin40.fa_assembly.RAST.CDS.338_mRNA | -
Nicotinate-nucleotide:pyrophosphate phosphoribosyltransferase (carboxylating) | H+ + PRPP + Quinolinate => CO2 + PPi + Nicotinate ribonucleotide | cytosol | 2.4.2.19 | bin40.fa_assembly.RAST.CDS.1249 and bin40.fa_assembly.RAST.CDS.1249_mRNA | -
ATP:nicotinamide-nucleotide adenylyltransferase | ATP + Nicotinamide ribonucleotide => NAD + PPi | cytosol | 2.7.7.1, 2.7.7.18 | bin40.fa_assembly.RAST.CDS.749 and bin40.fa_assembly.RAST.CDS.749_mRNA | -
NADPH:NAD+ oxidoreductase (B-specific) | NAD + NADPH => NADH + NADP | cytosol | 1.6.1.3, 1.6.1.1, 1.6.1.2 | bin40.fa_assembly.RAST.CDS.176 and bin40.fa_assembly.RAST.CDS.176_mRNA and bin40.fa_assembly.RAST.CDS.177 | -
ATP:NAD+ 2'-phosphotransferase | ATP + NAD <=> NADP + ADP + H+ | cytosol | 2.7.1.23 | bin40.fa_assembly.RAST.CDS.1329_mRNA and bin40.fa_assembly.RAST.CDS.1329 | -
L-aspartate:oxygen oxidoreductase | O2 + L-Aspartate => H2O2 + H+ + Iminoaspartate | cytosol | 1.4.3.16 | bin40.fa_assembly.RAST.CDS.1250 and bin40.fa_assembly.RAST.CDS.1250_mRNA | -
glycerone phosphate:iminosuccinate alkyltransferase (cyclizing) | Glycerone-phosphate + Iminoaspartate => 2 H2O + Phosphate + Quinolinate | cytosol | 2.5.1.72 | bin40.fa_assembly.RAST.CDS.1251_mRNA and bin40.fa_assembly.RAST.CDS.1251 | -

Subsystem: Nicotinate and nicotinamide metabolism